Fatty acid elongation in Chlamydia trachomatis IU824
Subsystem of 1260222.3 (emmamglass/PATHGENN), a genome-scale metabolic model of Chlamydia trachomatis IU824. It holds 6 reactions and 1 gene.
The model file names no subsystems; reactions are grouped by the subsystem or pathway that their identifiers have in BiGG, VMH, KEGG or MetaCyc, so a group may be only a fragment of its pathway.
Identifiers like cpau:EHF44_27625 are KEGG genes, often of other species, which seem to stand in for this genome's matching genes.

1. 3-Hydroxyacyl-Coa Dehydrogenase (C16:0) (rxn34739_c), EC 1.1.1.211, 1.1.1.35
   3-Oxopalmitoyl-CoA + NADH + H+ <-> (S)-3-Hydroxyhexadecanoyl-CoA + NAD  (cytosol)
   Genes: cpau:EHF44_27625

2. 3-Hydroxyacyl-Coa Dehydrogenase (C8:0) (rxn34735_c), EC 1.1.1.211, 1.1.1.35
   3-Oxooctanoyl-CoA + NADH + H+ <-> (S)-Hydroxyoctanoyl-CoA + NAD  (cytosol)
   Genes: cpau:EHF44_27625

3. 3-Hydroxyacyl-Coa Dehydrogenase (C10:0) (rxn34736_c), EC 1.1.1.211, 1.1.1.35
   3-Oxodecanoyl-CoA + NADH + H+ <-> (S)-Hydroxydecanoyl-CoA + NAD  (cytosol)
   Genes: cpau:EHF44_27625

4. 3-Hydroxyacyl-Coa Dehydrogenase (C12:0) (rxn34737_c), EC 1.1.1.211, 1.1.1.35
   3-Oxododecanoyl-CoA + NADH + H+ <-> (S)-3-Hydroxydodecanoyl-CoA + NAD  (cytosol)
   Genes: cpau:EHF44_27625

5. 3-Hydroxyacyl-Coa Dehydrogenase (C6:0) (rxn34734_c), EC 1.1.1.211, 1.1.1.35
   3-Oxohexanoyl-CoA + NADH + H+ <-> (S)-Hydroxyhexanoyl-CoA + NAD  (cytosol)
   Genes: cpau:EHF44_27625

6. 3-Hydroxyacyl-Coa Dehydrogenase (C14:0) (rxn34738_c), EC 1.1.1.211, 1.1.1.35
   3-Oxotetradecanoyl-CoA + NADH + H+ <-> (S)-3-Hydroxytetradecanoyl-CoA + NAD  (cytosol)
   Genes: cpau:EHF44_27625